SRR9219862.asm1 (Gibbons-Lab/2021_microbiome_course_data): 4 hydroxyphenylacetate catabolism
Organism: an organism or community that the file does not name
9 reactions and 5 genes.
The model file names no subsystems; reactions are grouped by the subsystem or pathway that their identifiers have in BiGG, VMH, KEGG or MetaCyc, so a group may be only a fragment of its pathway.

reaction | equation | compartment | EC | gene rule | PMID
4 hydroxyphenylacetate 3 monooxygenase nadh | 4 Hydroxyphenylacetic acid C8H8O3 + H+ + NADH + O2 -> 3-4-Dihydroxyphenylacetate + H2O + NAD+ | cytosol | 1.14.14.9 | k141_588_66 | -
3 4 dihydroxyphenylacetate 2 3 dioxygenase | 3-4-Dihydroxyphenylacetate + O2 -> 2-Hydroxy-5-carboxymethylmuconate-Semialdehyde + H+ | cytosol | 1.13.11.15 | - | -
4 carboxy 2 hydroxymuconate 6 semialdehyde dehydrogenase | 2-Hydroxy-5-carboxymethylmuconate-Semialdehyde + H2O + NAD+ -> 5-Carboxymethyl-2-hydroxymuconate + 2 H+ + NADH | cytosol | 1.1.1.312, 1.2.1.60 | k141_1212_124 or k141_902_170 | -
5 carboxymethyl 2 hydroxymuconate delta isomerase | 5-Carboxymethyl-2-hydroxymuconate -> 5-Carboxy-2-oxohept-3-enedioate | cytosol | 5.3.3.10 | - | -
5 carboxy 2 oxohept 3 enedioate decarboxylation | 5-Carboxy-2-oxohept-3-enedioate + H+ -> 2-Hydroxyhepta-2-4-dienedioate + CO2 | cytosol | - | k141_166_18 | -
2hh24dd hydratase | 2-Hydroxyhepta-2-4-dienedioate + H2O -> 4-Hydroxy-2-ketopimelate | cytosol | - | - | -
4h2kpi Lyase | 4-Hydroxy-2-ketopimelate -> Pyruvate + Succinic semialdehyde | cytosol | 4.1.2.52 | k141_1080_12 | -
4 hydroxyphenylacetate 3 monooxygenase nadh | 4-Hydroxyphenylacetate + H+ + NADH + O2 -> 3-4-Dihydroxyphenylacetate + H2O + NAD+ | cytosol | 1.14.14.9 | k141_588_66 | -
3 4 dihydroxyphenylacetate 2 3 dioxygenase | 3-4-Dihydroxyphenylacetate + O2 -> 2-Hydroxy-5-carboxymethylmuconate-Semialdehyde + H+ | cytosol | 1.13.11.15 | - | -